One subsystem of KBase model GCF_000019945.1, a genome-scale metabolic model of Methylorubrum populi BJ001: 44 reactions and 36 genes.
The model file names no subsystems; reactions are grouped by the subsystem or pathway that their identifiers have in BiGG, VMH, KEGG or MetaCyc, so a group may be only a fragment of its pathway.

reaction | equation | compartment | EC | gene rule | PMID
Uroporphyrinogen I carboxy-lyase | 4 H+ + UroporphyrinogenI ⇌ 4 CO2 + CoproporphyrinogenI | cytosol | 4.1.1.37 | hemE [MPOP_RS07490] | -
ATP-dependent ferredoxin:protochlorophyllide-a 7,8-oxidoreductase | H2O + ATP + H+ + Protochlorophyllide ⇌ ADP + Phosphate + Chlorophyllide | cytosol | 1.18.-.-, 1.3.7.7 | MPOP_RS26495 or bchB [MPOP_RS26490] or bchL [MPOP_RS26480] | -
chlorophyllide-a:phytyl-diphosphate phytyltransferase | H+ + Chlorophyllide + Phytyl diphosphate ⇌ PPi + Chlorophyll a | cytosol | 2.5.1.62 | chlG [MPOP_RS26515] | -
S-Adenosyl-L-methionine:precorrin-4 C20-methyltransferase | S-Adenosyl-L-methionine + Precorrin 2 ⇌ S-Adenosyl-homocysteine + H+ + Precorrin 3A | cytosol | 2.1.1.130 | MPOP_RS07195 | -
Precorrin 5 <=> Precorrin 6X | H2O + S-Adenosyl-L-methionine + Precorrin 5 ⇌ S-Adenosyl-homocysteine + Acetate + 2 H+ + Precorrin 6A | cytosol | 2.1.1.152 | cobF [MPOP_RS17780] | -
cobalt-precorrin-4 methyltransferase | S-Adenosyl-L-methionine + Cobalt-precorrin 4 ⇌ S-Adenosyl-homocysteine + H+ + Cobalt-precorrin 5 | cytosol | 2.1.1.133 | cobM [MPOP_RS04885] | -
S-adenosyl-L-methionine:precorrin-4 C11 methyltransferase | S-Adenosyl-L-methionine + Precorrin 4 ⇌ S-Adenosyl-homocysteine + H+ + Precorrin 5 | cytosol | 2.1.1.133 | cobM [MPOP_RS04885] | -
S-Adenosyl-L-methionine:precorrin-3B C17-methyltransferase | S-Adenosyl-L-methionine + Precorrin 3B ⇌ S-Adenosyl-homocysteine + 2 H+ + Precorrin 4 | cytosol | 2.1.1.131 | MPOP_RS04875 and cobJ [MPOP_RS07190] | -
precorrin-3B C17-methyltransferase | S-Adenosyl-L-methionine + Cobalt-precorrin 3 ⇌ S-Adenosyl-homocysteine + Cobalt-precorrin 4 | cytosol | 2.1.1.131 | MPOP_RS04875 and cobJ [MPOP_RS07190] | -
S-adenosyl-L-methionine:magnesium-protoporphyrin-IX O-methyltransferase | S-Adenosyl-L-methionine + Mg-protoporphyrin IX ⇌ S-Adenosyl-homocysteine + Mg-Protoporphyrin IX 13-monomethyl ester | cytosol | 2.1.1.11 | bchM [MPOP_RS26475] | -
magnesium-protoporphyrin-IX 13-monomethyl ester,NADPH:oxygen oxidoreductase (hydroxylating) | NADPH + O2 + H+ + Mg-Protoporphyrin IX 13-monomethyl ester ⇌ H2O + NADP + 13(1)-Hydroxy-Mg-protoporphyrin IX 13-monomethyl ester | cytosol | 1.14.13.81 | acsF [MPOP_RS26445] | -
magnesium-protoporphyrin-IX 13-monomethyl ester,NADPH:oxygen oxidoreductase (hydroxylating) | NADPH + O2 + H+ + 13(1)-Hydroxy-Mg-protoporphyrin IX 13-monomethyl ester ⇌ 2 H2O + NADP + 13(1)-Oxo-Mg-protoporphyrin IX 13-monomethyl ester | cytosol | 1.14.13.81 | acsF [MPOP_RS26445] | -
magnesium-protoporphyrin-IX 13-monomethyl ester,NADPH:oxygen oxidoreductase (hydroxylating) | NADPH + O2 + 13(1)-Oxo-Mg-protoporphyrin IX 13-monomethyl ester ⇌ 2 H2O + NADP + Divinylprotochlorophyllide | cytosol | 1.14.13.81 | acsF [MPOP_RS26445] | -
cobalt-precorrin 5A acylhydrolase | H2O + Cobalt-precorrin 5 ⇌ Acetaldehyde + Cobalt-precorrin 5B | cytosol | 3.7.1.12 | MPOP_RS04875 | -
5-aminolevulinate hydro-lyase (adding 5-aminolevulinate and cyclizing; porphobilinogen-forming) | 2 5-Aminolevulinate → 2 H2O + H+ + Porphobilinogen | cytosol | 4.2.1.24 | hemB [MPOP_RS23520] | -
porphobilinogen:(4-[2-carboxyethyl]-3-[carboxymethyl]pyrrol-2-yl)methyltransferase (hydrolysing) | H2O + 4 Porphobilinogen → 4 NH3 + Hydroxymethylbilane | cytosol | 2.5.1.61, 4.3.1.8 | hemC [MPOP_RS26660] | -
Hydroxymethylbilane hydro-lyase(cyclizing) | Hydroxymethylbilane ⇌ H2O + UroporphyrinogenIII | cytosol | 4.2.1.75 | MPOP_RS03525 | -
Uroporphyrinogen-III carboxy-lyase | 4 H+ + UroporphyrinogenIII ⇌ 4 CO2 + CoproporphyrinogenIII | cytosol | 4.1.1.37 | hemE [MPOP_RS07490] | -
coproporphyrinogen-III:S-adenosyl-L-methionine oxidoreductase(decarboxylating) | 2 S-Adenosyl-L-methionine + CoproporphyrinogenIII ⇌ 2 CO2 + 2 L-Methionine + ProtoporphyrinogenIX + 2 5'-Deoxyadenosine | cytosol | 1.3.98.3, 1.3.99.22 | hemN [MPOP_RS02165] | -
Coproporphyrinogen:oxygen oxidoreductase(decarboxylating) | O2 + 2 H+ + CoproporphyrinogenIII ⇌ 2 H2O + 2 CO2 + ProtoporphyrinogenIX | cytosol | 1.3.3.3 | hemF [MPOP_RS03230] | -
Protoporphyrinogen-IX:oxygen oxidoreductase | 3 O2 + 2 ProtoporphyrinogenIX → 6 H2O + 2 Protoporphyrin | cytosol | 1.3.3.4 | - | -
Magnesium-protoporphyrin IX chelatase | H2O + ATP + Mg + Protoporphyrin ⇌ ADP + Phosphate + 3 H+ + Mg-protoporphyrin IX | cytosol | 6.6.1.1 | bchI [MPOP_RS12140] or MPOP_RS26485 or MPOP_RS15905 | -
protoheme ferro-lyase (protoporphyrin-forming) | Protoporphyrin + Fe2+ ⇌ Heme + 2 H+ | cytosol | 4.99.1.1 | hemH [MPOP_RS07380] | -
protoheme IX farnesyltransferase | H2O + Heme + Farnesyldiphosphate ⇌ PPi + H+ + hemeO | cytosol | 2.5.1.- | MPOP_RS17195 | -
L-threonine-O-3-phosphate carboxy-lyase | H+ + L-Threonine phosphate → CO2 + (R)-1-Aminopropan-2-yl phosphate | cytosol | 4.1.1.81 | cobD [MPOP_RS26020] | -
adenosylcobyric acid:(R)-1-aminopropan-2-yl phosphate ligase | ATP + (R)-1-Aminopropan-2-yl phosphate + Adenosylcobyric acid ⇌ ADP + Phosphate + H+ + Adenosyl cobinamide phosphate | cytosol | 6.3.1.10 | cbiB [MPOP_RS26015] | -
Adenosyl cobinamide kinase | ATP + Adenosyl cobinamide ⇌ ADP + H+ + Adenosyl cobinamide phosphate | cytosol | 2.7.1.156 | cobU [MPOP_RS07240] | -
Adenosyl cobinamide phosphate guanyltransferase | GTP + Adenosyl cobinamide phosphate ⇌ PPi + H+ + Adenosylcobinamide-GDP | cytosol | 2.7.7.62 | cobU [MPOP_RS07240] | -
Adenosylcobalamin 5'-phosphate synthase | alpha-Ribazole + Adenosylcobinamide-GDP ⇌ H+ + GMP + Calomide | cytosol | 2.7.8.26 | cobS [MPOP_RS04250] | -
rxn04413 | GTP + Adenosyl cobinamide ⇌ GDP + H+ + Adenosyl cobinamide phosphate | cytosol | 2.7.1.156 | cobU [MPOP_RS07240] | -
precorrin-8X methylmutase | 2 H+ + Cobalt-precorrin 8 ⇌ Cobyrinate | cytosol | 5.4.1.2, 5.4.99.60 | MPOP_RS07200 | -
hydrogenobyrinic-acid-a,c-diamide:cobalt cobalt-ligase (ADP-forming) | H2O + ATP + Co2+ + Hydrogenobyrinate diamide ⇌ ADP + Phosphate + 2 H+ + Cob(II)yrinate diamide | cytosol | 6.6.1.2 | cobS [MPOP_RS17040] or cobT [MPOP_RS17035] | -
cob(II)yrinic acid-a,c-diamide:FMN oxidoreductase | FMNH2 + 2 Cob(II)yrinate diamide ⇌ FMN + 3 H+ + 2 Cob(I)yrinate diamide | cytosol | 1.16.8.1 | bluB [MPOP_RS09785] | -
ATP:cob(I)yrinic acid-a,c-diamide Cobeta-adenosyltransferase | ATP + H+ + Cob(I)yrinate diamide ⇌ Triphosphate + Adenosyl cobyrinate diamide | cytosol | 2.5.1.17 | cobO [MPOP_RS07245] | -
ATP:cobinamide Cobeta-adenosyltransferase | ATP + H+ + Cobinamide ⇌ Triphosphate + Adenosyl cobinamide | cytosol | 2.5.1.17 | cobO [MPOP_RS07245] | -
adenosylcobyric acid:(R)-1-aminopropan-2-ol ligase (ADP-forming) | ATP + 1-Aminopropan-2-ol + Adenosylcobyric acid ⇌ ADP + Phosphate + H+ + Adenosyl cobinamide | cytosol | 6.3.1.10 | cbiB [MPOP_RS26015] | -
adenosylcobyric acid synthase (glutamine-hydrolysing) | 4 H2O + 4 ATP + 4 L-Glutamine + Adenosyl cobyrinate diamide ⇌ 4 ADP + 4 Phosphate + 4 L-Glutamate + 4 H+ + Adenosylcobyric acid | cytosol | 6.3.5.10 | MPOP_RS26010 | -
L-Glutamate:tRNA(Glu) ligase (AMP-forming) | ATP + L-Glutamate + tRNA-Glu → PPi + AMP + H+ + L-Glutamyl-tRNA-Glu | cytosol | 6.1.1.17, 6.1.1.24 | gltX [MPOP_RS25820] | -
Nicotinate-nucleotide:dimethylbenzimidazole phospho-D-ribosyltransferase | Nicotinate ribonucleotide + Dimethylbenzimidazole ⇌ H+ + Niacin + alpha-Ribazole 5'-phosphate | cytosol | 2.4.2.21 | cobT [MPOP_RS04255] | -
alpha-ribazole 5-phosphate phosphatase | H2O + alpha-Ribazole 5'-phosphate → Phosphate + alpha-Ribazole | cytosol | 3.1.3.73 | - | -
S-Adenosyl-L-methionine:uroporphyrin-III C-methyltransferase | 2 H+ + Siroheme ⇌ Sirohydrochlorin + Fe2+ | cytosol | 4.99.1.4 | cysG [MPOP_RS17005] | -
Fe(II):oxygen oxidoreductase | O2 + 4 H+ + 4 Fe2+ ⇌ 2 H2O + 4 fe3 | cytosol | 1.16.3.1 | MPOP_RS26255 and MPOP_RS20650 and dps [MPOP_RS01590] | -
Precorrin 8X 11,12-methylmutase | 3 H+ + Precorrin 8 ⇌ Hydrogenobyrinate | cytosol | 5.4.1.2, 5.4.99.61 | MPOP_RS07200 | -
S-Adenosyl-L-methionine:uroporphyrin-III C-methyltransferase | NAD + Precorrin 2 → NADH + 2 H+ + Sirohydrochlorin | cytosol | 1.3.1.76 | - | -

Subsystem: Porphyrin and chlorophyll metabolism